Folate metabolism in Arcobacter butzleri JV22
Subsystem of AGORA2 Arcobacter butzleri JV22, a genome-scale metabolic model of Arcobacter butzleri JV22, version 2.01. It holds 20 reactions and 15 genes.

1. 4-amino-4-deoxychorismate synthase, EC 2.6.1.85
   chorismate + L-glutamine -> 4-amino-4-deoxychorismate + L-glutamate  (cytosol)
   Genes: 888827.3.1549_22.peg or 888827.3.1863_21.peg
   MetaNetX MNXR30623

2. 4-aminobenzoate synthase, EC 4.1.3.38
   4-amino-4-deoxychorismate -> 4-Aminobenzoate + proton + Pyruvate  (cytosol)
   Genes: 888827.3.1552.peg
   MetaNetX MNXR467

3. dihydropteroate synthase, EC 2.5.1.15
   2-Amino-4-hydroxy-6-hydroxymethyl-7,8-dihydropteridine + 4-Aminobenzoate -> Dihydropteroate + Water  (cytosol)
   Genes: HMPREF9401_RS01935
   MetaNetX MNXR1587

4. dihydrofolate synthase, EC 6.3.2.12
   ATP + Dihydropteroate + L-glutamate -> ADP + 7,8-Dihydrofolate + proton + hydrogenphosphate  (cytosol)
   Genes: 888827.3.1694_11_19.peg
   MetaNetX MNXR32670

5. dihydrofolate reductase, EC 1.5.1.3
   7,8-Dihydrofolate + Nicotinamide adenine dinucleotide phosphate <-> Folate + Nicotinamide adenine dinucleotide phosphate - reduced  (cytosol)
   Genes: HMPREF9401_RS01935
   MetaNetX MNXR2269

6. Dihydrofolate Reductase, EC 1.5.1.3
   7,8-Dihydrofolate + proton + Nicotinamide adenine dinucleotide phosphate - reduced <-> Nicotinamide adenine dinucleotide phosphate + 5,6,7,8-Tetrahydrofolate  (cytosol)
   Genes: 888827.3.816_16.peg
   Rhea 15012; KEGG R00939; MetaNetX MNXR97401

7. TetrahydrofolateL-glutamate gamma-ligase (ADP-forming), EC 6.3.2.17
   ATP + L-glutamate + 5,6,7,8-Tetrahydrofolate -> ADP + proton + hydrogenphosphate + Tetrahydrofolyl-[Glu](2)  (cytosol)
   Genes: 888827.3.1694_11_19.peg
   MetaNetX MNXR82872

8. Folylpolyglutamate Synthetase (10Fthf), EC 6.3.2.17
   10-Formyltetrahydrofolate + ATP + 4 L-glutamate -> 10-formyltetrahydrofolate-[Glu](5) + ADP + 3 Water + proton + hydrogenphosphate  (cytosol)
   Genes: HMPREF9401_RS07110 and HMPREF9401_RS07110
   MetaNetX MNXR81305

9. Meso-diaminopimelate D-dehydrogenase, EC 1.4.1.16
   meso-2,6-Diaminoheptanedioate + Water + Nicotinamide adenine dinucleotide phosphate <-> proton + L-2-Amino-6-oxopimelate + Nicotinamide adenine dinucleotide phosphate - reduced + Ammonium  (cytosol)
   Genes: 888827.3.1990.peg
   MetaNetX MNXR93769

10. dihydroneopterin aldolase, EC 4.1.2.25
   Dihydroneopterin -> 2-Amino-4-hydroxy-6-hydroxymethyl-7,8-dihydropteridine + glycolaldehyde  (cytosol)
   Genes: 888827.3.1893_7.peg
   MetaNetX MNXR1567

11. 2-amino-4-hydroxy-6-hydroxymethyldihydropteridine diphosphokinase, EC 2.7.6.3
   2-Amino-4-hydroxy-6-hydroxymethyl-7,8-dihydropteridine + ATP -> 2-Amino-4-hydroxy-6-hydroxymethyl-7,8-dihydropteridine diphosphate + AMP + proton  (cytosol)
   Genes: 888827.3.1785.peg
   MetaNetX MNXR55638

12. 5-Formethyltetrahydrofolate Cyclo-Ligase, EC 6.3.3.2
   5-formyltetrahydrofolate(2-) + ATP -> ADP + 5,10-Methenyltetrahydrofolate + hydrogenphosphate  (cytosol)
   Genes: HMPREF9401_RS00355
   Rhea 10491; KEGG R02301; MetaNetX MNXR99668

13. Methenyltetrahydrofolate Cyclohydrolase, EC 3.5.4.9
   Water + 5,10-Methenyltetrahydrofolate <-> 10-Formyltetrahydrofolate + proton  (cytosol)
   Genes: HMPREF9401_RS08215 and HMPREF9401_RS08215
   Rhea 23703; KEGG R01655; MetaNetX MNXR101748

14. formyltetrahydrofolate deformylase, EC 3.5.1.10
   10-Formyltetrahydrofolate + Water -> Formate + proton + 5,6,7,8-Tetrahydrofolate  (cytosol)
   Genes: HMPREF9401_RS01270
   MetaNetX MNXR2317

15. Methylenetetrahydrofolate Dehydrogenase (NADP), EC 1.5.1.5
   5,10-Methylenetetrahydrofolate + Nicotinamide adenine dinucleotide phosphate <-> 5,10-Methenyltetrahydrofolate + Nicotinamide adenine dinucleotide phosphate - reduced  (cytosol)
   Genes: HMPREF9401_RS08215 and HMPREF9401_RS08215
   Rhea 22815; KEGG R01220; MetaNetX MNXR101749

16. methylenetetrahydrofolate reductase NADPH2, EC 1.5.1.20
   5-Methyltetrahydrofolate + Nicotinamide adenine dinucleotide phosphate <-> 2 proton + 5,10-Methylenetetrahydrofolate + Nicotinamide adenine dinucleotide phosphate - reduced  (cytosol)
   Genes: HMPREF9401_RS06210
   MetaNetX MNXR3645

17. GTP 7, 8-8, 9-Dihydrolase, EC 3.5.4.16
   GTP + Water -> Formamidopyrimidine nucleoside triphosphate  (cytosol)
   Genes: HMPREF9401_RS04190
   MetaNetX MNXR2834

18. Formamidopyrimidine Nucleoside Triphosphate 7, 8-8, 9-Dihydrolase, EC 3.5.4.16
   Formamidopyrimidine nucleoside triphosphate + Water -> 2,5-Diaminopyrimidine nucleoside triphosphate + Formate + proton  (cytosol)
   Genes: HMPREF9401_RS04190
   MetaNetX MNXR85297

19. GTP 7, 8-8, 9-Dihydrolase, EC 3.5.4.16
   2,5-Diaminopyrimidine nucleoside triphosphate -> 2,5-Diamino-6-(5-triphosphoryl-3,4-trihydroxy-2-oxopentyl)- amino-4-oxopyrimidine  (cytosol)
   Genes: HMPREF9401_RS04190
   MetaNetX MNXR74388

20. 2-Amino-4-Hydroxy-6- (Erythro-1, 2, 3-Trihydroxypropyl) Dihydropteridine Triphosphate 7, 8-8, 9-Dihydrolase, EC 3.5.4.16
   7,8-dihydroneopterin 3-triphosphate(4-) + Water -> 2,5-Diamino-6-(5-triphosphoryl-3,4-trihydroxy-2-oxopentyl)- amino-4-oxopyrimidine  (cytosol)
   Genes: HMPREF9401_RS04190
   MetaNetX MNXR74304

Genes: 888827.3.1552.peg, 888827.3.1549_22.peg, 888827.3.1863_21.peg, 888827.3.1990.peg, HMPREF9401_RS01935, 888827.3.816_16.peg, 888827.3.1694_11_19.peg, 888827.3.1893_7.peg, HMPREF9401_RS07110, HMPREF9401_RS00355, HMPREF9401_RS01270, 888827.3.1785.peg, HMPREF9401_RS06210, HMPREF9401_RS08215, HMPREF9401_RS04190